29385.324 (emmamglass/PATHGENN): Butanoate metabolism
Organism: Staphylococcus saprophyticus
6 reactions and 4 genes.
The model file names no subsystems; reactions are grouped by the subsystem or pathway that their identifiers have in BiGG, VMH, KEGG or MetaCyc, so a group may be only a fragment of its pathway.
Identifiers like sxl:SXYLSMQ121_1272 are KEGG genes, often of other species, which seem to stand in for this genome's matching genes.

1. Butanoyl-Coa:Phosphate Butanoyltransferase, EC 2.3.1.19
   Phosphate + Butyryl-CoA <=> Butanoylphosphate + CoA  (cytosol)
   Genes: sxl:SXYLSMQ121_1272

2. (S,S)-Butane-2,3-diol:NAD+ oxidoreductase, EC 1.1.1.76
   (S,S)-2,3-Butanediol + NAD <=> NADH + H+ + ACTN  (cytosol)
   Genes: ssp:SSP0436

3. Acetoin:NAD+ oxidoreductase, EC 1.1.1.-, 1.1.1.304, 1.1.1.5
   ACTN + NAD <=> DTYL + NADH + H+  (cytosol)
   Genes: ssp:SSP0436

4. (R)-Acetoin:NAD+ oxidoreductase, EC 1.1.1.303
   NAD + (-)-acetoin <=> NADH + H+ + DTYL  (cytosol)
   Genes: snl:BJD96_14020

5. (R,R)-Butane-2,3-diol:NAD+ oxidoreductase, EC 1.1.1.4
   BDOH + NAD <=> NADH + H+ + ACTN  (cytosol)
   Genes: snl:BJD96_14020

6. (S)-2-Hydroxy-2-Methyl-3-Oxobutanoate Carboxy-Lyase, EC 4.1.1.5
   H+ + (2S)-2-hydroxy-2-methyl-3-oxobutanoate => (-)-acetoin + CO2  (cytosol)
   Genes: ssp:SSP0083